Pentose and glucuronate interconversions in Eubacterium rectale ERR1022482
Subsystem of AGORA2 Eubacterium rectale ERR1022482, a genome-scale metabolic model of Eubacterium rectale ERR1022482, version 2.01. It holds 9 reactions and 7 genes.

1. L-arabinose isomerase, EC 5.3.1.4
   L-arabinose <=> L-Ribulose  (cytosol)
   Genes: ERR1022482.contigs.RAST.CDS.1500

2. glucuronate isomerase (D-glucuronate), EC 5.3.1.12
   D-glucuronate <=> D-Fructuronate  (cytosol)
   Genes: ERR1022482.contigs.RAST.CDS.1898

3. Mannonate oxidoreductase, EC 1.1.1.57
   D-Mannonate + Nicotinamide adenine dinucleotide <=> D-Fructuronate + proton + Nicotinamide adenine dinucleotide - reduced  (cytosol)
   Genes: ERR1022482.contigs.RAST.CDS.1900

4. glucuronate isomerase (D-galacturonate), EC 5.3.1.12
   D-Galacturonate <=> D-Tagaturonate  (cytosol)
   Genes: ERR1022482.contigs.RAST.CDS.1898

5. D-mannonate hydrolyase, EC 4.2.1.8
   D-Mannonate => 2-Dehydro-3-deoxy-D-gluconate + Water  (cytosol)
   Genes: ERR1022482.contigs.RAST.CDS.1901

6. 2-dehydro-3-deoxygluconokinase, EC 2.7.1.178, 2.7.1.45
   2-Dehydro-3-deoxy-D-gluconate + ATP => 2-Dehydro-3-deoxy-D-gluconate 6-phosphate + ADP + proton  (cytosol)
   Genes: ERR1022482.contigs.RAST.CDS.1897

7. L-ribulose-phosphate 4-epimerase, EC 5.1.3.4
   L-Ribulose 5-phosphate <=> D-xylulose 5-phosphate(2-)  (cytosol)
   Genes: ERR1022482.contigs.RAST.CDS.3327

8. Rhamnulokinase, EC 2.7.1.5
   ATP + L-xylulose <=> ADP + proton + L-Xylulose 1-phosphate  (cytosol)
   Genes: ERR1022482.contigs.RAST.CDS.209

9. xylose isomerase, EC 5.3.1.5
   aldehydo-D-xylose <=> D-xylulose  (cytosol)